One subsystem of AGORA2 Streptococcus pneumoniae P1031, a genome-scale metabolic model of Streptococcus pneumoniae P1031, version 2.01: 143 reactions and 122 genes.

1. 4-aminobenzoic acid transport via proton symport
   4-Aminobenzoate [extracellular space] + H+ [extracellular space] => 4-Aminobenzoate [cytosol] + H+ [cytosol]

2. Acetaldehyde Reversible Transport
   Acetaldehyde [extracellular space] <=> Acetaldehyde [cytosol]

3. N-acetylglucosamine transport via proton symport irreversible
   N-acetyl-D-glucosamine [extracellular space] + H+ [extracellular space] => N-acetyl-D-glucosamine [cytosol] + H+ [cytosol]

4. N-Acetyl-D-glucosamine transport via PEP:Pyr PTS, EC 2.7.1.69
   N-acetyl-D-glucosamine [extracellular space] + Phosphoenolpyruvate [cytosol] => N-acetyl-D-glucosamine 6-phosphate(2-) [cytosol] + Pyruvate [cytosol]
   Genes: SPP_RS06045 and unknown gene and SPP_RS08385 and SPP_RS08385

5. N-acetylneuraminic acid uptake via ABC transporter
   N-acetylneuraminate [extracellular space] + ATP [cytosol] + H2O [cytosol] => N-acetylneuraminate [cytosol] + ADP [cytosol] + H+ [cytosol] + phosphate [cytosol]

6. acetate transporter
   Acetate [extracellular space] <=> Acetate [cytosol]

7. adenine transport in via proton symport
   Adenine [extracellular space] + H+ [extracellular space] => Adenine [cytosol] + H+ [cytosol]

8. L-alanyl-L-aspartate transport via ABC system
   L-alanyl-L-aspartate [extracellular space] + ATP [cytosol] + H2O [cytosol] => ADP [cytosol] + L-alanyl-L-aspartate [cytosol] + H+ [cytosol] + phosphate [cytosol]
   Genes: SPP_RS09335 or (SPP_RS09345 or SPP_RS06690) or (SPP_RS09340 or SPP_RS12110) or (SPP_RS06700 or SPP_RS04240 or SPP_RS02010 or SPP_RS11575 or SPP_RS09355 or SPP_RS07610)

9. L-alanyl-L-glutamine transport via ABC system
   L-alanyl-L-glutamine [extracellular space] + ATP [cytosol] + H2O [cytosol] => ADP [cytosol] + L-alanyl-L-glutamine [cytosol] + H+ [cytosol] + phosphate [cytosol]
   Genes: SPP_RS09335 or (SPP_RS09345 or SPP_RS06690) or (SPP_RS09340 or SPP_RS12110) or (SPP_RS09355 or SPP_RS06700 or SPP_RS02010 or SPP_RS04240 or SPP_RS11575 or SPP_RS07610)

10. L-alanyl-L-glutamate transport via ABC system
   L-alanyl-L-glutamate [extracellular space] + ATP [cytosol] + H2O [cytosol] => ADP [cytosol] + L-alanyl-L-glutamate [cytosol] + H+ [cytosol] + phosphate [cytosol]
   Genes: SPP_RS09335 or (SPP_RS09345 or SPP_RS06690) or (SPP_RS12110 or SPP_RS09340) or (SPP_RS06700 or SPP_RS02010 or SPP_RS04240 or SPP_RS11575 or SPP_RS09355 or SPP_RS07610)

11. L-alanylglycine transport via ABC system
   L-alanylglycine [extracellular space] + ATP [cytosol] + H2O [cytosol] => ADP [cytosol] + L-alanylglycine [cytosol] + H+ [cytosol] + phosphate [cytosol]
   Genes: SPP_RS09335 or (SPP_RS06690 or SPP_RS09345) or (SPP_RS12110 or SPP_RS09340) or (SPP_RS09355 or SPP_RS06700 or SPP_RS02010 or SPP_RS04240 or SPP_RS11575 or SPP_RS07610)

12. L-alanyl-L-histidine transport via ABC system
   L-alanyl-L-histidine [extracellular space] + ATP [cytosol] + H2O [cytosol] => ADP [cytosol] + L-alanyl-L-histidine [cytosol] + H+ [cytosol] + phosphate [cytosol]
   Genes: SPP_RS09335 or (SPP_RS06690 or SPP_RS09345) or (SPP_RS09340 or SPP_RS12110) or (SPP_RS11575 or SPP_RS06700 or SPP_RS02010 or SPP_RS04240 or SPP_RS09355 or SPP_RS07610)

13. L-alanyl-L-leucine transport via ABC system
   L-alanyl-L-leucine [extracellular space] + ATP [cytosol] + H2O [cytosol] => ADP [cytosol] + L-alanyl-L-leucine [cytosol] + H+ [cytosol] + phosphate [cytosol]
   Genes: SPP_RS09335 or (SPP_RS06690 or SPP_RS09345) or (SPP_RS12110 or SPP_RS09340) or (SPP_RS11575 or SPP_RS06700 or SPP_RS02010 or SPP_RS04240 or SPP_RS09355 or SPP_RS07610)

14. L-alanyl-L-threonine transport via ABC system
   L-alanyl-L-threonine [extracellular space] + ATP [cytosol] + H2O [cytosol] => ADP [cytosol] + L-alanyl-L-threonine [cytosol] + H+ [cytosol] + phosphate [cytosol]
   Genes: SPP_RS09335 or (SPP_RS09345 or SPP_RS06690) or (SPP_RS09340 or SPP_RS12110) or (SPP_RS06700 or SPP_RS02010 or SPP_RS04240 or SPP_RS11575 or SPP_RS09355 or SPP_RS07610)

15. L-Alanine Reversible Transport via Proton Symport
   L-alanine [extracellular space] + H+ [extracellular space] <=> L-alanine [cytosol] + H+ [cytosol]

16. arbutin transport via PEP:Pyr PTS
   Arbutin [extracellular space] + Phosphoenolpyruvate [cytosol] => Arbutin 6-phosphate [cytosol] + Pyruvate [cytosol]
   Genes: SPP_RS02930 and SPP_RS06045 and unknown gene and SPP_RS02930 and SPP_RS02930

17. L-arabinose transport via ABC system, EC 3.6.3.17
   L-arabinose [extracellular space] + ATP [cytosol] + H2O [cytosol] => ADP [cytosol] + L-arabinose [cytosol] + H+ [cytosol] + phosphate [cytosol]
   Genes: ((SPP_RS08860 or SPP_RS09385) and (SPP_RS00725 or SPP_RS08855 or SPP_RS09380) and (SPP_RS09375 or SPP_RS08850)) or SPP_RS07885

18. L-arginine transport via ABC system, EC 3.6.3.21
   L-arginine [extracellular space] + ATP [cytosol] + H2O [cytosol] => ADP [cytosol] + L-arginine [cytosol] + H+ [cytosol] + phosphate [cytosol]
   Genes: 488223.4.863_30.peg

19. Y+Lat2 Utilized Transport
   L-arginine [extracellular space] + Ornithine [cytosol] <=> L-arginine [cytosol] + Ornithine [extracellular space]
   Genes: 488223.4.2233.peg

20. L arginine transport in via proton symport
   L-arginine [extracellular space] + H+ [extracellular space] => L-arginine [cytosol] + H+ [cytosol]

21. L-asparagine reversible transport via proton symport
   L-asparagine [extracellular space] + H+ [extracellular space] <=> L-asparagine [cytosol] + H+ [cytosol]

22. L-aspartate reversible transport via proton symport
   L-aspartate [extracellular space] + H+ [extracellular space] <=> L-aspartate [cytosol] + H+ [cytosol]

23. Biotin transport via ABC system
   ATP [cytosol] + Biotin [extracellular space] + H2O [cytosol] => ADP [cytosol] + Biotin [cytosol] + H+ [cytosol] + phosphate [cytosol]
   Genes: 488223.4.820_16.peg

24. Calcium transport via proton antiport, irreversible
   calcium(2+) [extracellular space] + H+ [cytosol] => calcium(2+) [cytosol] + H+ [extracellular space]

25. cadmium transport out via ABC system, EC 3.6.3.3, 3.6.3.46
   ATP [cytosol] + Cadmium [cytosol] + H2O [cytosol] => ADP [cytosol] + Cadmium [extracellular space] + H+ [cytosol] + phosphate [cytosol]
   Genes: SPP_RS10620 or SPP_RS03600

26. cadmium transport out via antiport, reversible
   Cadmium [cytosol] + H+ [extracellular space] + potassium [extracellular space] <=> Cadmium [extracellular space] + H+ [cytosol] + potassium [cytosol]
   Genes: SPP_RS09175

27. potassium transport via uniport reversible (facilitated diffusion)
   potassium [extracellular space] <=> potassium [cytosol]

28. potassium proton antiporter irreversible
   H+ [extracellular space] + potassium [cytosol] => H+ [cytosol] + potassium [extracellular space]
   Genes: (SPP_RS02490 or SPP_RS00670) or (SPP_RS00675 or SPP_RS02495)

29. Zinc transport out via antiport
   H+ [extracellular space] + potassium [extracellular space] + Zinc [cytosol] <=> H+ [cytosol] + potassium [cytosol] + Zinc [extracellular space]
   Genes: SPP_RS09175

30. zinc transport via ABC system, EC 3.6.3.5
   ATP [cytosol] + H2O [cytosol] + Zinc [extracellular space] => ADP [cytosol] + H+ [cytosol] + phosphate [cytosol] + Zinc [cytosol]
   Genes: SPP_RS10955 and unknown gene and SPP_RS10960

31. cellobiose transport via PEPPyr PTS
   cellobiose [extracellular space] + Phosphoenolpyruvate [cytosol] => 6-Phospho-beta-D-glucosyl-(1,4)-D-glucose [cytosol] + Pyruvate [cytosol]
   Genes: ((SPP_RS01490 or SPP_RS10160) and (SPP_RS01500 or SPP_RS10150 or SPP_RS08935 or SPP_RS08915 or SPP_RS02465)) or (SPP_RS08925 or SPP_RS10155 or SPP_RS01495)

32. L-cysteinylglycine transport via ABC system
   ATP [cytosol] + L-cysteinylglycine [extracellular space] + H2O [cytosol] => ADP [cytosol] + L-cysteinylglycine [cytosol] + H+ [cytosol] + phosphate [cytosol]
   Genes: SPP_RS09335 or (SPP_RS06690 or SPP_RS09345) or (SPP_RS12110 or SPP_RS09340) or (SPP_RS04240 or SPP_RS06700 or SPP_RS02010 or SPP_RS11575 or SPP_RS09355 or SPP_RS07610)

33. CO2 Transporter via Diffusion
   CO2 [extracellular space] <=> CO2 [cytosol]

34. cobalt transport in/out via permease (no H+)
   Co2+ [cytosol] <=> Co2+ [extracellular space]
   Genes: SPP_RS01200 or SPP_RS08720

35. L-cysteine transport via ABC system, EC 3.6.3.21
   ATP [cytosol] + L-cysteine [extracellular space] + H2O [cytosol] => ADP [cytosol] + L-cysteine [cytosol] + H+ [cytosol] + phosphate [cytosol]
   Genes: 488223.4.1538_20.peg or 488223.4.223_19.peg or 488223.4.657_19.peg

36. M-diaminopimelic acid ABC transport
   meso-2,6-Diaminoheptanedioate [extracellular space] + ATP [cytosol] + H2O [cytosol] => meso-2,6-Diaminoheptanedioate [cytosol] + ADP [cytosol] + H+ [cytosol] + phosphate [cytosol]

37. Gemcitabine (2,2-difluorodeoxycytidine) Purine nucleoside ABC transporter
   ATP [cytosol] + Gemcitabine [extracellular space] + H2O [cytosol] => ADP [cytosol] + Gemcitabine [cytosol] + H+ [cytosol] + phosphate [cytosol]
   Genes: 488223.4.885_22.peg or 488223.4.886_23.peg or 488223.4.887_24.peg or 488223.4.888_25.peg

38. 2,2-Difluorodeoxyuridine export
   2,2-Difluorodeoxyuridine [cytosol] => 2,2-Difluorodeoxyuridine [extracellular space]
   Genes: 488223.4.885_22.peg or 488223.4.886_23.peg or 488223.4.887_24.peg or 488223.4.888_25.peg

39. ethanol reversible transport via proton symport
   Ethanol [extracellular space] + H+ [extracellular space] <=> Ethanol [cytosol] + H+ [cytosol]

40. iron (II) transport via ABC system
   ATP [cytosol] + Fe2+ [extracellular space] + H2O [cytosol] => ADP [cytosol] + Fe2+ [cytosol] + H+ [cytosol] + phosphate [cytosol]

41. iron (III) transport via ABC system, EC 3.6.3.30
   ATP [cytosol] + Fe3+ [extracellular space] + H2O [cytosol] => ADP [cytosol] + Fe3+ [cytosol] + H+ [cytosol] + phosphate [cytosol]

42. Folate transport via ECF transporter
   ATP [cytosol] + Folate [extracellular space] + H2O [cytosol] => ADP [cytosol] + Folate [cytosol] + H+ [cytosol] + phosphate [cytosol]

43. formate transport via diffusion
   Formate [extracellular space] <=> Formate [cytosol]

44. D-fructose transport via PEP:Pyr PTS
   D-Fructose [extracellular space] + Phosphoenolpyruvate [cytosol] => D-Fructose 1-phosphate [cytosol] + Pyruvate [cytosol]
   Genes: SPP_RS06045 and unknown gene and (SPP_RS04350 or SPP_RS08060) and (SPP_RS08060 or SPP_RS04350) and (SPP_RS04350 or SPP_RS08060)

45. Transport of D-Fructose via Uniport
   D-Fructose [extracellular space] <=> D-Fructose [cytosol]

46. Galactitol transport via PEP:Pyr PTS
   galactitol [extracellular space] + Phosphoenolpyruvate [cytosol] => Galactitol 1-phosphate [cytosol] + Pyruvate [cytosol]
   Genes: unknown genes and SPP_RS06045 and unknown genes

47. D-galactose transport via ABC system, EC 3.6.3.17
   ATP [cytosol] + D-Galactose [extracellular space] + H2O [cytosol] => ADP [cytosol] + D-Galactose [cytosol] + H+ [cytosol] + phosphate [cytosol]

48. D-glucosamine transport via PEP:Pyr PTS
   D-Glucosamine [extracellular space] + Phosphoenolpyruvate [cytosol] => D-Glucosamine 6-phosphate [cytosol] + Pyruvate [cytosol]
   Genes: SPP_RS06045 and unknown gene

49. Glycoaldehydye reversible transport
   glycolaldehyde [extracellular space] <=> glycolaldehyde [cytosol]

50. glucuronate transport in via proton symport
   D-glucuronate [extracellular space] + H+ [extracellular space] <=> D-glucuronate [cytosol] + H+ [cytosol]

51. D-glucose transport via ABC system, EC 3.6.3.17
   ATP [cytosol] + D-glucose [extracellular space] + H2O [cytosol] => ADP [cytosol] + D-glucose [cytosol] + H+ [cytosol] + phosphate [cytosol]
   Genes: ((SPP_RS09385 or SPP_RS08860) and (SPP_RS09380 or SPP_RS08855 or SPP_RS00725) and (SPP_RS09375 or SPP_RS08850)) or SPP_RS07885

52. D-glucose transport via PEP:Pyr PTS
   D-glucose [extracellular space] + Phosphoenolpyruvate [cytosol] => D-Glucose 6-phosphate [cytosol] + Pyruvate [cytosol]
   Genes: unknown genes and SPP_RS06045 and unknown genes or (SPP_RS03740 and SPP_RS03740)

53. L-glutamate transport via proton symport, reversible
   L-glutamate [extracellular space] + H+ [extracellular space] <=> L-glutamate [cytosol] + H+ [cytosol]

54. Glycyl-L-asparagine transport via ABC system
   ATP [cytosol] + Glycyl-L-asparagine [extracellular space] + H2O [cytosol] => ADP [cytosol] + Glycyl-L-asparagine [cytosol] + H+ [cytosol] + phosphate [cytosol]
   Genes: SPP_RS09335 or (SPP_RS09345 or SPP_RS06690) or (SPP_RS12110 or SPP_RS09340) or (SPP_RS07610 or SPP_RS02010 or SPP_RS06700 or SPP_RS04240 or SPP_RS11575 or SPP_RS09355)

55. Glycyl-L-aspartate transport via ABC system
   ATP [cytosol] + Glycyl-L-aspartate [extracellular space] + H2O [cytosol] => ADP [cytosol] + Glycyl-L-aspartate [cytosol] + H+ [cytosol] + phosphate [cytosol]
   Genes: SPP_RS09335 or (SPP_RS09345 or SPP_RS06690) or (SPP_RS09340 or SPP_RS12110) or (SPP_RS09355 or SPP_RS11575 or SPP_RS06700 or SPP_RS04240 or SPP_RS02010 or SPP_RS07610)

56. Glycine betaine transport via ABC system
   ATP [cytosol] + glycine betaine [extracellular space] + H2O [cytosol] => ADP [cytosol] + glycine betaine [cytosol] + H+ [cytosol] + phosphate [cytosol]
   Genes: SPP_RS09200 or SPP_RS09195

57. Gly-Cys ABC transporter
   ATP [cytosol] + Gly-Cys [extracellular space] + H2O [cytosol] => ADP [cytosol] + Gly-Cys [cytosol] + H+ [cytosol] + phosphate [cytosol]
   Genes: SPP_RS09335 or (SPP_RS06690 or SPP_RS09345) or (SPP_RS12110 or SPP_RS09340) or (SPP_RS07610 or SPP_RS09355 or SPP_RS11575 or SPP_RS06700 or SPP_RS02010 or SPP_RS04240)

58. Glycerol Transport via Channel
   Glycerol [cytosol] <=> Glycerol [extracellular space]
   Genes: SPP_RS11020

59. Glycyl-L-glutamine transport via ABC system
   ATP [cytosol] + Glycyl-L-glutamine [extracellular space] + H2O [cytosol] => ADP [cytosol] + Glycyl-L-glutamine [cytosol] + H+ [cytosol] + phosphate [cytosol]
   Genes: SPP_RS09335 or (SPP_RS09345 or SPP_RS06690) or (SPP_RS09340 or SPP_RS12110) or (SPP_RS07610 or SPP_RS11575 or SPP_RS04240 or SPP_RS06700 or SPP_RS02010 or SPP_RS09355)

60. Glycyl-L-glutamate transport via ABC system
   ATP [cytosol] + Glycyl-L-glutamate [extracellular space] + H2O [cytosol] => ADP [cytosol] + Glycyl-L-glutamate [cytosol] + H+ [cytosol] + phosphate [cytosol]
   Genes: SPP_RS09335 or (SPP_RS09345 or SPP_RS06690) or (SPP_RS09340 or SPP_RS12110) or (SPP_RS07610 or SPP_RS09355 or SPP_RS06700 or SPP_RS04240 or SPP_RS02010 or SPP_RS11575)

61. Transport of Glycylleucine by the Apical Pept1 Amino Acid Transporters
   Glycylleucine [extracellular space] + H+ [extracellular space] => Glycylleucine [cytosol] + H+ [cytosol]
   Genes: SPP_RS09335 or (SPP_RS09345 or SPP_RS06690) or (SPP_RS12110 or SPP_RS09340) or (SPP_RS07610 or SPP_RS09355 or SPP_RS11575 or SPP_RS06700 or SPP_RS04240 or SPP_RS02010)

62. Glycyl-L-methionine transport via ABC system
   ATP [cytosol] + Glycyl-L-methionine [extracellular space] + H2O [cytosol] => ADP [cytosol] + Glycyl-L-methionine [cytosol] + H+ [cytosol] + phosphate [cytosol]
   Genes: SPP_RS09335 or (SPP_RS06690 or SPP_RS09345) or (SPP_RS09340 or SPP_RS12110) or (SPP_RS09355 or SPP_RS02010 or SPP_RS06700 or SPP_RS04240 or SPP_RS11575 or SPP_RS07610)

63. Glycyl-L-phenylalanine transport via ABC system
   ATP [cytosol] + Glycylphenylalanine [extracellular space] + H2O [cytosol] => ADP [cytosol] + Glycylphenylalanine [cytosol] + H+ [cytosol] + phosphate [cytosol]
   Genes: SPP_RS09335 or (SPP_RS09345 or SPP_RS06690) or (SPP_RS09340 or SPP_RS12110) or (SPP_RS07610 or SPP_RS11575 or SPP_RS06700 or SPP_RS04240 or SPP_RS02010 or SPP_RS09355)

64. Glycyl-L-proline transport via ABC system
   ATP [cytosol] + Glycylproline [extracellular space] + H2O [cytosol] => ADP [cytosol] + Glycylproline [cytosol] + H+ [cytosol] + phosphate [cytosol]
   Genes: SPP_RS09335 or (SPP_RS06690 or SPP_RS09345) or (SPP_RS12110 or SPP_RS09340) or (SPP_RS02010 or SPP_RS06700 or SPP_RS04240 or SPP_RS11575 or SPP_RS09355 or SPP_RS07610)

65. Glycyl-L-tyrosine transport via ABC system
   ATP [cytosol] + Glycyl-L-tyrosine [extracellular space] + H2O [cytosol] => ADP [cytosol] + Glycyl-L-tyrosine [cytosol] + H+ [cytosol] + phosphate [cytosol]
   Genes: SPP_RS09335 or (SPP_RS09345 or SPP_RS06690) or (SPP_RS09340 or SPP_RS12110) or (SPP_RS02010 or SPP_RS06700 or SPP_RS04240 or SPP_RS11575 or SPP_RS09355 or SPP_RS07610)

66. H2O Transport via Diffusion
   H2O [extracellular space] <=> H2O [cytosol]

67. h2s transport (diffusion)
   Hydrogen sulfide [extracellular space] <=> Hydrogen sulfide [cytosol]

68. Heme transport via ABC system, EC 3.6.3.41
   ATP [cytosol] + H2O [cytosol] + Protoheme [extracellular space] => ADP [cytosol] + H+ [cytosol] + Protoheme [cytosol] + phosphate [cytosol]

69. Mercury (Hg+2) ABC transporter
   ATP [cytosol] + H2O [cytosol] + Hg2+ [cytosol] => ADP [cytosol] + H+ [cytosol] + Hg2+ [extracellular space] + phosphate [cytosol]
   Genes: SPP_RS03600 or SPP_RS10620

70. L-histidine reversible transport via proton symport
   H+ [extracellular space] + L-histidine [extracellular space] <=> H+ [cytosol] + L-histidine [cytosol]

71. Hydroxymethylpyrimidine transport via ABC
   4-Amino-5-hydroxymethyl-2-methylpyrimidine [extracellular space] + ATP [cytosol] + H2O [cytosol] => 4-Amino-5-hydroxymethyl-2-methylpyrimidine [cytosol] + ADP [cytosol] + H+ [cytosol] + phosphate [cytosol]
   Genes: 488223.4.758_26.peg or 488223.4.759_29.peg or 488223.4.760_28.peg

72. L-isoleucine transport via ABC system
   ATP [cytosol] + H2O [cytosol] + L-isoleucine [extracellular space] => ADP [cytosol] + H+ [cytosol] + L-isoleucine [cytosol] + phosphate [cytosol]
   Genes: 488223.4.787_22.peg or 488223.4.789_23.peg or 488223.4.790_26.peg or 488223.4.791_25.peg or 488223.4.792.peg

73. L-isoleucine reversible transport via proton symport
   H+ [extracellular space] + L-isoleucine [extracellular space] <=> H+ [cytosol] + L-isoleucine [cytosol]
   Genes: SPP_RS03150

74. Transport of L-Isoleucine  via Sodium Symport
   L-isoleucine [extracellular space] + Sodium [extracellular space] => L-isoleucine [cytosol] + Sodium [cytosol]
   Genes: 488223.4.665_27.peg

75. Inulin import through ABC transport system
   ATP [cytosol] + H2O [cytosol] + Chicory inulin [extracellular space] => ADP [cytosol] + H+ [cytosol] + Chicory inulin [cytosol] + phosphate [cytosol]

76. Lactose transport via PEP:Pyr PTS, EC 2.8.3.1
   Lactose [extracellular space] + Phosphoenolpyruvate [cytosol] => Lactose 6-phosphate [cytosol] + Pyruvate [cytosol]
   Genes: (SPP_RS06080 or SPP_RS02485) or (SPP_RS02475 or SPP_RS06085) or (SPP_RS02485 or SPP_RS06080)

77. L-leucine transport via ABC system
   ATP [cytosol] + H2O [cytosol] + L-leucine [extracellular space] => ADP [cytosol] + H+ [cytosol] + L-leucine [cytosol] + phosphate [cytosol]
   Genes: 488223.4.787_22.peg or 488223.4.789_23.peg or 488223.4.790_26.peg or 488223.4.791_25.peg or 488223.4.792.peg

78. L-leucine reversible transport via proton symport
   H+ [extracellular space] + L-leucine [extracellular space] <=> H+ [cytosol] + L-leucine [cytosol]
   Genes: SPP_RS03150

79. Transport of L-Leucine via Sodium Symport
   L-leucine [extracellular space] + Sodium [extracellular space] => L-leucine [cytosol] + Sodium [cytosol]
   Genes: 488223.4.665_27.peg

80. L-lysine reversible transport via proton symport
   H+ [extracellular space] + L-lysine [extracellular space] <=> H+ [cytosol] + L-lysine [cytosol]
   Genes: 488223.4.502_23.peg or 488223.4.503_27.peg

81. L-Lactate Reversible Transport via Proton Symport
   H+ [extracellular space] + L-lactate [extracellular space] <=> H+ [cytosol] + L-lactate [cytosol]

82. maltohexaose transport via ABC system
   ATP [cytosol] + H2O [cytosol] + Maltohexaose [extracellular space] => ADP [cytosol] + H+ [cytosol] + Maltohexaose [cytosol] + phosphate [cytosol]
   Genes: SPP_RS10665 or SPP_RS10670 or SPP_RS10660

83. Maltotriose transport via ABC system, EC 3.6.3
   ATP [cytosol] + H2O [cytosol] + maltotriose [extracellular space] => ADP [cytosol] + H+ [cytosol] + maltotriose [cytosol] + phosphate [cytosol]
   Genes: SPP_RS10670 and unknown gene and SPP_RS10665 and SPP_RS10660

84. maltose transport via ABC system, EC 3.6.3.19
   ATP [cytosol] + H2O [cytosol] + Maltose [extracellular space] => ADP [cytosol] + H+ [cytosol] + Maltose [cytosol] + phosphate [cytosol]
   Genes: ((SPP_RS08860 or SPP_RS09385) and (SPP_RS09375 or SPP_RS08850) and (SPP_RS08855 or SPP_RS09380 or SPP_RS00725)) or SPP_RS07885 or (SPP_RS10665 and SPP_RS10660 and SPP_RS10670)

85. maltose transport via PEP:Pyr PTS
   Maltose [extracellular space] + Phosphoenolpyruvate [cytosol] => Maltose 6-phosphate [cytosol] + Pyruvate [cytosol]
   Genes: SPP_RS03740 and unknown gene and SPP_RS06045 and SPP_RS03740

86. mannotriose transport via ABC transporter
   ATP [cytosol] + H2O [cytosol] + mannotriose (beta-1,4) [extracellular space] => ADP [cytosol] + H+ [cytosol] + mannotriose (beta-1,4) [cytosol] + phosphate [cytosol]

87. D-mannose transport via PEP:Pyr PTS
   D-Mannose [extracellular space] + Phosphoenolpyruvate [cytosol] => D-Mannose 6-phosphate [cytosol] + Pyruvate [cytosol]
   Genes: (SPP_RS10910 or SPP_RS01655) or (SPP_RS06045 and unknown gene and SPP_RS01665 and SPP_RS01665 and (SPP_RS01660 or SPP_RS10915))

88. L-methionyl-L-alanine transport via ABC system
   ATP [cytosol] + H2O [cytosol] + L-methionyl-L-alanine [extracellular space] => ADP [cytosol] + H+ [cytosol] + L-methionyl-L-alanine [cytosol] + phosphate [cytosol]
   Genes: SPP_RS09335 or (SPP_RS09345 or SPP_RS06690) or (SPP_RS09340 or SPP_RS12110) or (SPP_RS02010 or SPP_RS06700 or SPP_RS04240 or SPP_RS11575 or SPP_RS09355 or SPP_RS07610)

89. D-methionine transport via ABC system
   ATP [cytosol] + H2O [cytosol] + D-Methionine [extracellular space] => ADP [cytosol] + H+ [cytosol] + D-Methionine [cytosol] + phosphate [cytosol]
   Genes: SPP_RS01085 and SPP_RS01100 and unknown gene

90. L-methionine S-oxide transport via ABC system
   ATP [cytosol] + H2O [cytosol] + L-Methionine Sulfoxide [extracellular space] => ADP [cytosol] + H+ [cytosol] + L-Methionine Sulfoxide [cytosol] + phosphate [cytosol]
   Genes: unknown gene and SPP_RS01100 and SPP_RS01085

91. L-methionine R-oxide transport via ABC system
   ATP [cytosol] + H2O [cytosol] + L-methionine-R-sulfoxide [extracellular space] => ADP [cytosol] + H+ [cytosol] + L-methionine-R-sulfoxide [cytosol] + phosphate [cytosol]
   Genes: SPP_RS01085 and SPP_RS01100 and unknown gene

92. L-methionine transport via ABC system
   ATP [cytosol] + H2O [cytosol] + L-methionine [extracellular space] => ADP [cytosol] + H+ [cytosol] + L-methionine [cytosol] + phosphate [cytosol]
   Genes: 488223.4.1968_23.peg or 488223.4.2037_23.peg or 488223.4.226_23.peg or 488223.4.227_24.peg or 488223.4.526_26.peg or 488223.4.528_27.peg or 488223.4.529_28.peg or 488223.4.733_23.peg

93. Menaquinone secretion (menaquinone 7)
   Menaquinone 7 [extracellular space] => Menaquinone 7 [cytosol]

94. mannitol transport via PEP:Pyr PTS
   D-Mannitol [extracellular space] + Phosphoenolpyruvate [cytosol] => D-Mannitol 1-phosphate [cytosol] + Pyruvate [cytosol]
   Genes: unknown genes and SPP_RS06045 and unknown genes

95. manganese transport via ABC system, EC 3.6.3.35
   ATP [cytosol] + H2O [cytosol] + Mn2+ [extracellular space] => ADP [cytosol] + H+ [cytosol] + Mn2+ [cytosol] + phosphate [cytosol]
   Genes: unknown gene and SPP_RS08200 and SPP_RS08210 and SPP_RS08205

96. Nicotinic acid transport in via ABC transporter
   ATP [cytosol] + H2O [cytosol] + Nicotinate [extracellular space] => ADP [cytosol] + H+ [cytosol] + Nicotinate [cytosol] + phosphate [cytosol]
   Genes: 488223.4.1316.peg

97. Sodium Proton Antiporter (H:Na Is 1:1)
   H+ [extracellular space] + Sodium [cytosol] <=> H+ [cytosol] + Sodium [extracellular space]
   Genes: SPP_RS03300 or (unknown gene and SPP_RS03300)

98. Nicotinamide transport by proton symport reversible
   H+ [cytosol] + Nicotinamide [cytosol] <=> H+ [extracellular space] + Nicotinamide [extracellular space]

99. Transport of Ammonium ion, EC 3.2.1.18
   Ammonium [extracellular space] <=> Ammonium [cytosol]

100. NMN permease
   NMN [extracellular space] => NMN [cytosol]
   Genes: 488223.4.1938_8.peg

101. O2 transport in via diffusion
   O2 [extracellular space] => O2 [cytosol]

102. Lead (Pb+2) ABC transporter
   ATP [cytosol] + H2O [cytosol] + Lead [cytosol] => ADP [cytosol] + H+ [cytosol] + Lead [extracellular space] + phosphate [cytosol]
   Genes: SPP_RS10620 or SPP_RS03600

103. phosphate transport via ABC system, EC 3.6.3.27
   ATP [cytosol] + H2O [cytosol] + phosphate [extracellular space] => ADP [cytosol] + H+ [cytosol] + 2 phosphate [cytosol]
   Genes: (SPP_RS06990 or SPP_RS10540) and (SPP_RS06975 or SPP_RS06980 or SPP_RS10550) and (SPP_RS10545 or SPP_RS06985) and (SPP_RS10535 or SPP_RS06995)

104. PIt7ir
   3 Sodium [extracellular space] + phosphate [extracellular space] => 3 Sodium [cytosol] + phosphate [cytosol]
   Genes: SPP_RS02560

105. Pantothenate transport via ECF transporter
   ATP [cytosol] + H2O [cytosol] + (R)-Pantothenate [extracellular space] => ADP [cytosol] + H+ [cytosol] + phosphate [cytosol] + (R)-Pantothenate [cytosol]

106. Pantothenate reversible transport via proton symport
   H+ [extracellular space] + (R)-Pantothenate [extracellular space] <=> H+ [cytosol] + (R)-Pantothenate [cytosol]

107. L-proline transport via ABC system
   ATP [cytosol] + H2O [cytosol] + L-proline [extracellular space] => ADP [cytosol] + H+ [cytosol] + phosphate [cytosol] + L-proline [cytosol]
   Genes: SPP_RS09200 or SPP_RS09195

108. Pyridoxine transport via ECF transporter
   ATP [cytosol] + H2O [cytosol] + Pyridoxine [extracellular space] => ADP [cytosol] + H+ [cytosol] + phosphate [cytosol] + Pyridoxine [cytosol]
   Genes: 488223.4.1670_18.peg

109. Ubiquinone-8 uptake via ABC transporter
   ATP [cytosol] + H2O [cytosol] + Ubiquinone-8 [extracellular space] => ADP [cytosol] + H+ [cytosol] + phosphate [cytosol] + Ubiquinone-8 [cytosol]

110. raffinose transport via ABC system (import)
   ATP [cytosol] + H2O [cytosol] + Raffinose [extracellular space] => ADP [cytosol] + H+ [cytosol] + phosphate [cytosol] + Raffinose [cytosol]

111. riboflavin transport in via proton symport reversible
   H+ [extracellular space] + Riboflavin [extracellular space] <=> H+ [cytosol] + Riboflavin [cytosol]
   Genes: SPP_RS02530

112. salicin transport via PEP:Pyr PTS
   Phosphoenolpyruvate [cytosol] + Salicin [extracellular space] => Pyruvate [cytosol] + Salicin 6-phosphate [cytosol]
   Genes: unknown gene and SPP_RS06045 and SPP_RS02930 and SPP_RS02930 and SPP_RS02930

113. D sorbitol transport via PEPPyr PTS
   Phosphoenolpyruvate [cytosol] + D-glucitol [extracellular space] => Pyruvate [cytosol] + D-Sorbitol 6-phosphate [cytosol]
   Genes: unknown genes and SPP_RS06045

114. sulfate transport in via proton symport
   H+ [extracellular space] + sulfate [extracellular space] <=> H+ [cytosol] + sulfate [cytosol]

115. spermidine transport via ABC system, EC 3.6.3.31
   ATP [cytosol] + H2O [cytosol] + Spermidine [extracellular space] => ADP [cytosol] + H+ [cytosol] + phosphate [cytosol] + Spermidine [cytosol]
   Genes: unknown gene and SPP_RS06930 and unknown gene and SPP_RS06925 and unknown gene and SPP_RS06935 and SPP_RS06940

116. stachyose transport via ABC system (import)
   ATP [cytosol] + H2O [cytosol] + Stachyose [extracellular space] => ADP [cytosol] + H+ [cytosol] + phosphate [cytosol] + Stachyose [cytosol]

117. Succinate transport via diffusion
   Succinate [cytosol] <=> Succinate [extracellular space]

118. sucrose transport via PEP:Pyr PTS, EC 2.7.1.69
   Phosphoenolpyruvate [cytosol] + Sucrose [extracellular space] => Pyruvate [cytosol] + Sucrose 6-phosphate [cytosol]
   Genes: SPP_RS08575 and unknown gene and SPP_RS06045 and SPP_RS08575

119. thiamine transport via ABC system
   ATP [cytosol] + H2O [cytosol] + Thiamin [extracellular space] => ADP [cytosol] + H+ [cytosol] + phosphate [cytosol] + Thiamin [cytosol]
   Genes: 488223.4.2280_25.peg or 488223.4.2281_43.peg or 488223.4.2282_44.peg

120. L-threonine reversible transport via proton symport
   H+ [extracellular space] + L-threonine [extracellular space] <=> H+ [cytosol] + L-threonine [cytosol]

121. Trimethylamine N-oxide transport via proton symport, reversible
   H+ [extracellular space] + Trimethylamine N-oxide [extracellular space] <=> H+ [cytosol] + Trimethylamine N-oxide [cytosol]

122. Trimethylamine transport via proton symport, reversible
   H+ [extracellular space] + trimethylamine [extracellular space] <=> H+ [cytosol] + trimethylamine [cytosol]

123. trehalose transport via PEP:Pyr PTS, EC 2.7.1.69
   Phosphoenolpyruvate [cytosol] + Trehalose [extracellular space] => Pyruvate [cytosol] + alpha,alpha-Trehalose 6-phosphate [cytosol]
   Genes: SPP_RS09310 and SPP_RS09310 and unknown gene and SPP_RS06045

124. uracil transport in via proton symport
   H+ [extracellular space] + uracil [extracellular space] => H+ [cytosol] + uracil [cytosol]
   Genes: SPP_RS06540

125. L-valine transport via ABC system
   ATP [cytosol] + H2O [cytosol] + L-valine [extracellular space] => ADP [cytosol] + H+ [cytosol] + phosphate [cytosol] + L-valine [cytosol]
   Genes: 488223.4.787_22.peg or 488223.4.789_23.peg or 488223.4.790_26.peg or 488223.4.791_25.peg or 488223.4.792.peg

126. L-valine reversible transport via proton symport
   H+ [extracellular space] + L-valine [extracellular space] <=> H+ [cytosol] + L-valine [cytosol]
   Genes: SPP_RS03150

127. L-Valine Transport in via Sodium Symport
   Sodium [extracellular space] + L-valine [extracellular space] => Sodium [cytosol] + L-valine [cytosol]
   Genes: 488223.4.665_27.peg

128. xanthine transport in via proton symport
   H+ [extracellular space] + Xanthine [extracellular space] => H+ [cytosol] + Xanthine [cytosol]
   Genes: 488223.4.1926.peg

129. D-xylose transport via ABC system
   ATP [cytosol] + H2O [cytosol] + aldehydo-D-xylose [extracellular space] => ADP [cytosol] + H+ [cytosol] + phosphate [cytosol] + aldehydo-D-xylose [cytosol]

130. Free Diffusion
   formaldehyde [extracellular space] <=> formaldehyde [cytosol]

131. Major Facilitator(MFS) TCDB:2.A.1.14.6
   Chloride [extracellular space] <=> Chloride [cytosol]

132. 7-Aminoclonazepam transport, reversible, hypothetical reaction
   7-Aminoclonazepam [extracellular space] <=> 7-Aminoclonazepam [cytosol]

133. 7-Amino Nitrozepam transport, reversible, hypothetical reaction
   7-Amino Nitrozepam [extracellular space] <=> 7-Amino Nitrozepam [cytosol]

134. Chloramphenicol transport, reversible, hypothetical reaction
   Chloramphenicol [extracellular space] <=> Chloramphenicol [cytosol]

135. Clonazepam transport, reversible, hypothetical reaction
   Clonazepam [extracellular space] <=> Clonazepam [cytosol]

136. Nitrosochloramphenicol transport, reversible, hypothetical reaction
   Nitrosochloramphenicol [extracellular space] <=> Nitrosochloramphenicol [cytosol]

137. Nitrazepam transport, reversible, hypothetical reaction
   Nitrazepam, Benzalin, Neozepam [extracellular space] <=> Nitrazepam, Benzalin, Neozepam [cytosol]

138. Copper transport via ABC system, EC 3.6.3.4
   ATP [cytosol] + Cu2+ [extracellular space] + H2O [cytosol] => ADP [cytosol] + Cu2+ [cytosol] + H+ [cytosol] + phosphate [cytosol]
   Genes: SPP_RS10620 or SPP_RS03600

139. Copper export via ATPase, EC 3.6.3, 3.6.3.4
   ATP [cytosol] + Cu2+ [cytosol] + H2O [cytosol] => ADP [cytosol] + Cu2+ [extracellular space] + H+ [cytosol] + phosphate [cytosol]
   Genes: SPP_RS03600 or SPP_RS10620

140. magnesium transport via ABC system, EC 3.6.3.2
   ATP [cytosol] + H2O [cytosol] + magnesium [extracellular space] => ADP [cytosol] + H+ [cytosol] + magnesium [cytosol] + phosphate [cytosol]

141. magnesium transport in/out via permease (no H+)
   magnesium [cytosol] <=> magnesium [extracellular space]
   Genes: SPP_RS08720 or SPP_RS01200

142. Putrescine-ABC transport, EC 3.6.3.31
   ATP [cytosol] + H2O [cytosol] + Putrescine [extracellular space] => ADP [cytosol] + H+ [cytosol] + phosphate [cytosol] + Putrescine [cytosol]
   Genes: SPP_RS06940 and SPP_RS06935 and unknown gene and SPP_RS06925 and unknown gene and SPP_RS06930 and unknown gene

143. putrescine excretion (cytosol to extracellular)
   Putrescine [cytosol] => Putrescine [extracellular space]

Subsystem: Transport, extracellular